Organism: Mus musculus
Category: Metabolic

Reactions
1. NADH + Dihydroxyacetone phosphate + Hydrogen Ion => NAD + Glycerol 3-phosphate; enzyme: Glycerol-3-phosphate dehydrogenase [NAD(+)], cytoplasmic (Gpd1)
2. Isodocosanoyl-CoA + Glycerol 3-phosphate => Coenzyme A + LPA(i-22:0/0:0); enzyme: Glycerol-3-phosphate acyltransferase 1, mitochondrial (Gpam)
3. Transport: LPA(i-22:0/0:0) [Mitochondrial Outer Membrane] => LPA(i-22:0/0:0) [Endoplasmic Reticulum Membrane]
4. LPA(i-22:0/0:0) + Lauroyl-CoA => Coenzyme A + PA(i-22:0/12:0); enzyme: 1-acyl-sn-glycerol-3-phosphate acyltransferase beta (Agpat2)
5. Water + PA(i-22:0/12:0) => DG(i-22:0/12:0/0:0) + Phosphate; enzyme: Phosphatidate phosphatase LPIN1 (Lpin1)
6. Isotetradecanoyl-CoA + DG(i-22:0/12:0/0:0) => Coenzyme A + TG(i-22:0/12:0/i-14:0); enzyme: Diacylglycerol O-acyltransferase 1 (Dgat1)

Linked pathways
Glycolysis via Dihydroxyacetone phosphate

Proteins
Diacylglycerol O-acyltransferase 1 (Dgat1, Q9Z2A7); Glycerol-3-phosphate acyltransferase 1, mitochondrial (Gpam, Q61586); Phosphatidate phosphatase LPIN1 (Lpin1, Q91ZP3); 1-acyl-sn-glycerol-3-phosphate acyltransferase beta (Agpat2, Q8K3K7); Glycerol-3-phosphate dehydrogenase [NAD(+)], cytoplasmic (Gpd1, P13707)

Metabolites
Coenzyme A; DG(i-22:0/12:0/0:0); Dihydroxyacetone phosphate; Glycerol 3-phosphate; Hydrogen Ion; Isodocosanoyl-CoA; Isotetradecanoyl-CoA; LPA(i-22:0/0:0); Lauroyl-CoA; NAD; NADH; PA(i-22:0/12:0); Phosphate; TG(i-22:0/12:0/i-14:0); Water

Summary
A triglyceride (TG, triacylglycerol, TAG, or triacylglyceride) is an ester derived from glycerol and three fatty acids. Triglycerides are the main constituents of body fat in humans and other animals, as well as vegetable fat. They are also present in the blood to enable the bidirectional transference of adipose fat and blood glucose from the liver, and are a major component of human skin oils (Wikipedia). De novo biosynthesis of triglycerides is also known as the phosphatidic acid pathway, and it is mainly associated with the liver and adipose tissue. All membrane-localized enzymes are coloured dark green in the image. First, dihydroxyacetone phosphate (or glycerone phosphate) from glycolysis is used by the cytosolic enzyme glycerol-3-phosphate dehydrogenase [NAD(+)] to synthesize sn-glycerol 3-phosphate. Second, the mitochondrial outer membrane enzyme glycerol-3-phosphate acyltransferase esterifies an acyl-group to the sn-1 position of sn-glycerol 3-phosphate to form 1-acyl-sn-glycerol 3-phosphate (lysophosphatidic acid or LPA). The next three steps are localized to the endoplasmic reticulum membrane. The enzyme 1-acyl-sn-glycerol-3-phosphate acyltransferase converts LPA into phosphatidic acid (1,2-diacyl-sn-glycerol 3-phosphate) by esterifying an acyl-group to the sn-2 position of the glycerol backbone. Next, magnesium-dependent phosphatidate phosphatase catalyzes the conversion of phosphatidic acid into diacylglycerol. Last, the enzyme diacylglycerol O-acyltransferase synthesizes triacylglycerol from diacylglycerol and a fatty acyl-CoA.

Pathway: De Novo Triacylglycerol Biosynthesis TG(i-22:0/12:0/i-14:0) (SMP0104192, PW105232)